O-Antigen nucleotide sugar biosynthesis - Acinetobacter baumannii TYTH-1
KEGG pathway abh00541
Organism: Acinetobacter baumannii TYTH-1 (Prokaryotes > Bacteria > other Gammaproteobacteria > Acinetobacter)
Genes are placed on KEGG's reference pathway by orthology. The organism may not use every step.
Class: Metabolism > Glycan biosynthesis and metabolism

The O-antigen is a repetitive glycan polymer with a repeat unit of two to six sugar residues, and comprises the outermost and immunogenic domain of the lipopolysaccharide (map00540). Most of the sugar residues are derived from nucleotide sugars and the genes for their biosynthesis seem to be well conserved among Gram-negative bacterial species. They include UDP-sugars synthesized from Glc-1P via UDP-Glc or from GlcNAc-1P via UDP-GlcNAc, GDP-sugars synthesized from Fru-6P via GDP-Man, and dTDP-sugars and CDP-sugars synthesized from Glc-1P via dTDP-Glc and CDP-Glc, respectively. CMP-sugars are also synthesized from UDP-GlcNAc. The O-antigen nucleotide sugar biosynthesis genes often form gene clusters with glycosyltransferase genes and other processing genes such as for translocation and polymerization.

CMP-KDO biosynthesis, ribulose-5P => CMP-KDO (module M00063, complete in this genome)
Step 1: D-Ribulose 5-phosphate <=> D-Arabinose 5-phosphate. D-Arabinose 5-phosphate <=> D-Ribulose 5-phosphate (R01530, EC 5.3.1.13). Catalysed by arabinose-5-phosphate isomerase: M3Q_1603.
Step 2: D-Arabinose 5-phosphate => 3-Deoxy-D-manno-octulosonate 8-phosphate. 3-Deoxy-D-manno-octulosonate 8-phosphate + Orthophosphate <=> Phosphoenolpyruvate + D-Arabinose 5-phosphate + H2O (R03254, EC 2.5.1.55). Catalysed by 2-dehydro-3-deoxyphosphooctonate aldolase (KDO 8-P synthase): M3Q_2355.
Step 3: 3-Deoxy-D-manno-octulosonate 8-phosphate => 3-Deoxy-D-manno-octulosonate. 3-Deoxy-D-manno-octulosonate 8-phosphate + H2O <=> 3-Deoxy-D-manno-octulosonate + Orthophosphate (R03350, EC 3.1.3.45). Catalysed by 3-deoxy-D-manno-octulosonate 8-phosphate phosphatase (KDO 8-P phosphatase): M3Q_1604.
Step 4: 3-Deoxy-D-manno-octulosonate => CMP-3-deoxy-D-manno-octulosonate. CTP + 3-Deoxy-D-manno-octulosonate <=> Diphosphate + CMP-3-deoxy-D-manno-octulosonate (R03351, EC 2.7.7.38). Catalysed by 3-deoxy-manno-octulosonate cytidylyltransferase (CMP-KDO synthetase): M3Q_1956.

dTDP-L-Rha biosynthesis, Glc-1P => dTDP-L-Rha (module M00793, partly present)
Step 1: D-Glucose 1-phosphate => dTDP-glucose. dTTP + D-Glucose 1-phosphate <=> Diphosphate + dTDP-glucose (R02328, EC 2.7.7.24). Catalysed by glucose-1-phosphate thymidylyltransferase: M3Q_286.
Step 2: dTDP-glucose => dTDP-4-oxo-6-deoxy-D-glucose. dTDP-glucose <=> dTDP-4-oxo-6-deoxy-D-glucose + H2O (R06513, EC 4.2.1.46). Catalysed by dTDP-glucose 4,6-dehydratase: M3Q_285.
Step 3: dTDP-4-oxo-6-deoxy-D-glucose => dTDP-4-dehydro-beta-L-rhamnose. Reaction R06514. No gene is listed for this step.
Step 4: dTDP-4-dehydro-beta-L-rhamnose => dTDP-L-rhamnose. Reaction R02777. No gene is listed for this step.

UDP-GalNAcA biosynthesis, UDP-GlcNAc => UDP-GalNAcA (module M01036, partly present)
Step 1: UDP-N-acetyl-alpha-D-glucosamine => UDP-N-acetyl-2-amino-2-deoxy-D-glucuronate. UDP-N-acetyl-alpha-D-glucosamine + 2 NAD+ + H2O <=> UDP-N-acetyl-2-amino-2-deoxy-D-glucuronate + 2 NADH + 2 H+ (R00421, EC 1.1.1.136). Catalysed by UDP-N-acetyl-D-glucosamine/UDP-N-acetyl-D-galactosamine dehydrogenase: M3Q_284.
Step 2: UDP-N-acetyl-2-amino-2-deoxy-D-glucuronate <=> UDP-N-acetyl-D-galactosaminuronic acid. Reaction R08706. No gene is listed for this step.
Step 3: From the substrate of step 1: UDP-N-acetyl-alpha-D-glucosamine => UDP-N-acetyl-D-galactosamine. Reaction R00418. No gene is listed for this step.
Step 4: UDP-N-acetyl-D-galactosamine => UDP-N-acetyl-D-galactosaminuronic acid. UDP-N-acetyl-D-galactosamine + 2 NAD+ + H2O <=> UDP-N-acetyl-D-galactosaminuronic acid + 2 NADH + 2 H+ (R06894, EC 1.1.1.-). Catalysed by UDP-N-acetyl-D-glucosamine/UDP-N-acetyl-D-galactosamine dehydrogenase: M3Q_284.

Further reactions
  UDP-glucose => UDP-glucuronate. UDP-glucose + H2O + 2 NAD+ <=> UDP-glucuronate + 2 NADH + 2 H+ (R00286, EC 1.1.1.22). Catalysed by UDPglucose 6-dehydrogenase: M3Q_299.
  UDP-N-acetyl-alpha-D-glucosamine <=> UDP-N-acetyl-D-mannosamine (R00420, EC 5.1.3.14). Catalysed by UDP-N-acetylglucosamine 2-epimerase (non-hydrolysing): M3Q_3002.
  D-Glucose 1-phosphate <=> UDP-glucose. UTP + D-Glucose 1-phosphate <=> Diphosphate + UDP-glucose (R00289, EC 2.7.7.9). Catalysed by UTP--glucose-1-phosphate uridylyltransferase: M3Q_298.
  N-Acetyl-alpha-D-glucosamine 1-phosphate => UDP-N-acetyl-alpha-D-glucosamine. UTP + N-Acetyl-alpha-D-glucosamine 1-phosphate <=> Diphosphate + UDP-N-acetyl-alpha-D-glucosamine (R00416, EC 2.7.7.23). Catalysed by bifunctional UDP-N-acetylglucosamine pyrophosphorylase / glucosamine-1-phosphate N-acetyltransferase: M3Q_138.

Compounds on the reference map, across all species
UDP-glucose; UDP-N-acetyl-alpha-D-glucosamine; UDP-alpha-D-galactose; D-Fructose 6-phosphate; GDP-mannose; D-Glucose 1-phosphate; CMP-N-acetylneuraminate; UDP-glucuronate; UDP-N-acetyl-D-galactosamine; N-Acetylneuraminate; D-Mannose 6-phosphate; GDP-L-fucose; CDP-glucose; UDP-D-galacturonate; D-Mannose 1-phosphate; N-Acetyl-D-mannosamine; dTDP-4-dehydro-beta-L-rhamnose; dTDP-glucose; UDP-N-acetyl-D-mannosamine; CDP-4-dehydro-6-deoxy-D-glucose; GDP-4-dehydro-6-deoxy-D-mannose; CDP-abequose; UDP-L-iduronate; GDP-6-deoxy-D-talose; GDP-6-deoxy-D-mannose; dTDP-6-deoxy-beta-L-talose; dTDP-L-rhamnose; CDP-3,6-dideoxy-D-glucose; CDP-3,6-dideoxy-D-mannose; UDP-alpha-D-galactofuranose; dTDP-4-amino-4,6-dideoxy-D-glucose; CDP-4-dehydro-3,6-dideoxy-D-glucose; dTDP-4-amino-4,6-dideoxy-D-galactose; N-Acetyl-alpha-D-glucosamine 1-phosphate; UDP-N-acetyl-2-amino-2-deoxy-D-glucuronate; UDP-2-acetamido-4-dehydro-2,6-dideoxyglucose; UDP-2-acetamido-4-amino-2,4,6-trideoxy-alpha-D-glucose; dTDP-4-acetamido-4,6-dideoxy-D-glucose; UDP-N-acetyl-D-mannosaminouronate; dTDP-D-fucose; dTDP-4-oxo-6-deoxy-D-glucose; dTDP-3-oxo-6-deoxy-D-glucose; dTDP-3-amino-3,6-dideoxy-D-glucose; UDP-N-acetyl-D-galactosaminuronic acid; CDP-4-dehydro-3,6-dideoxy-D-glucose epimer; CDP-ascarylose; UDP-2,3-diacetamido-2,3-dideoxy-alpha-D-glucuronate; UDP-2,3-diacetamido-2,3-dideoxy-alpha-D-mannuronate; UDP-2-acetamido-2,6-dideoxy-beta-L-arabino-hexos-4-ulose; dTDP-3-amino-3,6-dideoxy-alpha-D-galactopyranose; dTDP-3-dehydro-6-deoxy-alpha-D-galactopyranose; UDP-4-amino-4,6-dideoxy-N-acetyl-beta-L-altrosamine; UDP-2,4-bis(acetamido)-2,4,6-trideoxy-beta-L-altropyranose; 2,4-Bis(acetamido)-2,4,6-trideoxy-beta-L-altropyranose; Pseudaminic acid; CMP-pseudaminic acid; dTDP-3-acetamido-3,6-dideoxy-alpha-D-galactopyranose; UDP-2-acetamido-3-amino-2,3-dideoxy-alpha-D-glucuronate; UDP-2-acetamido-2-deoxy-alpha-D-ribo-hex-3-uluronate; dTDP-4-acetamido-4,6-dideoxy-alpha-D-galactose; GDP-4-dehydro-3,6-dideoxy-alpha-D-mannose; GDP-beta-L-colitose; GDP-4-amino-4,6-dideoxy-alpha-D-mannose; GDP-4-acetamido-4,6-dideoxy-alpha-D-mannose; dTDP-alpha-D-fucofuranose; UDP-2-acetamido-2,6-dideoxy-beta-L-talose; UDP-2-acetamido-2,6-dideoxy-beta-L-lyxo-4-hexulose; UDP-N-acetyl-beta-L-fucosamine; UDP-2-acetamido-2-deoxy-alpha-D-galacturonamide; UDP-2,3-dideoxy-2-acetamido-3-acetamidino-alpha-D-mannuronic acid; UDP-2-acetamido-4-(D-alanylamino)-2,4,6-trideoxy-alpha-D-glucopyranose; UDP-2-acetamido-4-(D-alanylamino)-2,4,6-trideoxy-alpha-D-mannopyranose; 2-Acetamido-4-(D-alanylamino)-2,4,6-trideoxy-D-mannopyranose; 5-N-Acetyl-7-N-(D-alanyl)-legionaminic acid; CMP-5-N-acetyl-7-N-(D-alanyl)-legionaminic acid; UDP-2,4-diacetamido-2,4,6-trideoxy-beta-L-idose; UDP-2,4-diacetamido-2,4,6-trideoxy-beta-L-gulose; 2,4-Diacetamido-2,4,6-trideoxy-beta-L-gulose; 5,7-Diacetamido-3,5,7,9-tetradeoxy-L-glycero-D-galacto-non-2-ulosonic acid; CMP-5,7-diacetamido-3,5,7,9-tetradeoxy-L-glycero-D-galacto-non-2-ulosonic acid; dTDP-3-acetamido-3,6-dideoxy-alpha-D-glucose; UDP-2-acetamido-2,6-dideoxy-beta-L-mannose; UDP-2-acetamido-2,6-dideoxy-beta-L-glucose; UDP-2-acetamido-2,6-dideoxy-alpha-D-galactose; UDP-2-acetamido-2,6-dideoxy-alpha-D-glucose; UDP-2,6-dideoxy-2-acetamidino-beta-L-galactose; UDP-4-amino-4,6-dideoxy-N-acetyl-beta-L-idosamine; GDP-N-formyl-alpha-D-perosamine; UDP-2-acetamido-4-amino-2,4,6-trideoxy-D-galactose; UDP-2-acetamido-2-deoxy-L-altruronic acid

Modules complete in this genome
  CMP-KDO biosynthesis, ribulose-5P => CMP-KDO (M00063)

Related pathways
  Amino sugar and nucleotide sugar metabolism
